Folate biosynthesis in Pseudomonas aeruginosa PAO1
Subsystem of genome-scale metabolic model for Pseudomonas aeruginosa PAO1 (medeirosfilho1/Integration-paeruginosa), a genome-scale metabolic model of Pseudomonas aeruginosa PAO1. It holds 15 reactions and 15 genes.

1. GTP 7,8-8,9-dihydrolase, EC 3.5.4.16
   H2O + GTP -> Formate + H+ + 7,8-Dihydroneopterin 3'-triphosphate  (cytosol)
   Genes: (folE2) or (folE1) or (PA5539)
   Note: PROTEIN_ASSOCIATION: FolE2 or FolE1 or PA5539
PROTEIN_CLASS: 3.5.4.16
SOURCE: iMO1056|Opt208964
DGR: -16.89
DGR_ERROR: 1.79
KEGG: R00424
METACYC: GTP-CYCLOHYDRO-I-RXN.c
BIGG: FOL2|GTPCI
IMO1056: GTPCI
KEGG_PATHWAY: null
METACYC_PATHWAY: 6-HM-Dihydropterin-PP-Biosynthesis|ALL-CHORISMATE-PWY|Biosynthesis|Cofactor-Biosynthesis|FOLSYN-PWY|Folate-Biosynthesis|PWY-5663|PWY-5664|PWY-6147|PWY-6612|PWY-6703|PWY-6983|SECONDARY-METABOLITE-BIOSYNTHESIS|Tetrahydrobiopterin-Biosynthesis|Vitamin-Biosynthesis
MODELSEED_PATHWAY: null
REFERENCES: null

2. Formamidopyrimidine nucleoside triphosphate 7,8-8,9-dihydrolase, EC 3.5.4.16
   H2O + Formamidopyrimidine nucleoside triphosphate <-> Formate + H+ + 2,5-Diaminopyrimidine nucleoside triphosphate  (cytosol)
   Genes: (folE2) or (folE1) or (PA5539)
   Note: PROTEIN_ASSOCIATION: FolE2 or FolE1 or PA5539
PROTEIN_CLASS: 3.5.4.16
SOURCE: Opt208964
DGR: -0.5
DGR_ERROR: 1.01
KEGG: R05046
METACYC: null
BIGG: null
IMO1056: null
KEGG_PATHWAY: Folate biosynthesis
METACYC_PATHWAY: null
MODELSEED_PATHWAY: Scenario:Folate Biosynthesis/Folate to Tetrahydrofolate;Scenario:Pterin biosynthesis/GTP to Tetrahydrobiopterin;Scenario:Pterin biosynthesis/Dihydrobiopterin to Tetrahydrobiopterin;Scenario:Folate Biosynthesis/Dihydrofolate to Tetrahydrofolate;Scenario:Folate Biosynthesis/GTP and Chorismate to Tetrahydrofolate
REFERENCES: null

3. GTP 7,8-8,9-dihydrolase, EC 3.5.4.16
   2,5-Diaminopyrimidine nucleoside triphosphate <-> 2,5-Diamino-6-(5'-triphosphoryl-3',4'-trihydroxy-2'-oxopentyl)- amino-4-oxopyrimidine  (cytosol)
   Genes: (folE2) or (folE1) or (PA5539)
   Note: PROTEIN_ASSOCIATION: FolE2 or FolE1 or PA5539
PROTEIN_CLASS: 3.5.4.16
SOURCE: Opt208964
DGR: 0.62
DGR_ERROR: 1.3
KEGG: R05048
METACYC: null
BIGG: null
IMO1056: null
KEGG_PATHWAY: Folate biosynthesis
METACYC_PATHWAY: null
MODELSEED_PATHWAY: Scenario:Folate Biosynthesis/Folate to Tetrahydrofolate;Scenario:Pterin biosynthesis/GTP to Tetrahydrobiopterin;Scenario:Pterin biosynthesis/Dihydrobiopterin to Tetrahydrobiopterin;Scenario:Folate Biosynthesis/Dihydrofolate to Tetrahydrofolate;Scenario:Folate Biosynthesis/GTP and Chorismate to Tetrahydrofolate
REFERENCES: null

4. 2-Amino-4-hydroxy-6-(erythro-1,2,3-trihydroxypropyl), EC 4.2.3.12
   7,8-Dihydroneopterin 3'-triphosphate -> H+ + Triphosphate + 6-Pyruvoyltetrahydropterin  (cytosol)
   Genes: PA2666
   Note: PROTEIN_ASSOCIATION: PA2666
PROTEIN_CLASS: 4.2.3.12
SOURCE: iMO1056
DGR: null
DGR_ERROR: null
KEGG: R04286
METACYC: 4.2.3.12-RXN.c
BIGG: PTHPS
IMO1056: PTHPS
KEGG_PATHWAY: Folate biosynthesis
METACYC_PATHWAY: Biosynthesis|Cofactor-Biosynthesis|PWY-5663|PWY-5664|PWY-6983|Tetrahydrobiopterin-Biosynthesis
MODELSEED_PATHWAY: Scenario:Pterin biosynthesis/GTP to Tetrahydrobiopterin;Scenario:Pterin biosynthesis/Dihydrobiopterin to Tetrahydrobiopterin
REFERENCES: null

5. 2-Amino-4-hydroxy-6-(erythro-1,2,3-trihydroxypropyl), EC 3.5.4.16
   H2O + 7,8-Dihydroneopterin 3'-triphosphate -> 2,5-Diamino-6-(5'-triphosphoryl-3',4'-trihydroxy-2'-oxopentyl)- amino-4-oxopyrimidine  (cytosol)
   Genes: (folE2) or (folE1) or (PA5539)
   Note: PROTEIN_ASSOCIATION: FolE2 or FolE1 or PA5539
PROTEIN_CLASS: 3.5.4.16
SOURCE: Opt208964
DGR: 7.22
DGR_ERROR: 2.15
KEGG: R04639
METACYC: null
BIGG: null
IMO1056: null
KEGG_PATHWAY: Folate biosynthesis
METACYC_PATHWAY: null
MODELSEED_PATHWAY: Scenario:Folate Biosynthesis/Folate to Tetrahydrofolate;Scenario:Pterin biosynthesis/GTP to Tetrahydrobiopterin;Scenario:Pterin biosynthesis/Dihydrobiopterin to Tetrahydrobiopterin;Scenario:Folate Biosynthesis/Dihydrofolate to Tetrahydrofolate;Scenario:Folate Biosynthesis/GTP and Chorismate to Tetrahydrofolate
REFERENCES: null

6. GTP 7,8-8,9-dihydrolase, EC 3.5.4.16
   H2O + GTP -> Formamidopyrimidine nucleoside triphosphate  (cytosol)
   Genes: (folE2) or (folE1) or (PA5539)
   Note: PROTEIN_ASSOCIATION: FolE2 or FolE1 or PA5539
PROTEIN_CLASS: 3.5.4.16
SOURCE: Opt208964
DGR: -9.79
DGR_ERROR: 2.46
KEGG: R00428
METACYC: null
BIGG: null
IMO1056: null
KEGG_PATHWAY: Folate biosynthesis
METACYC_PATHWAY: null
MODELSEED_PATHWAY: Scenario:Folate Biosynthesis/Folate to Tetrahydrofolate;Scenario:Pterin biosynthesis/GTP to Tetrahydrobiopterin;Scenario:Pterin biosynthesis/Dihydrobiopterin to Tetrahydrobiopterin;Scenario:Folate Biosynthesis/Dihydrofolate to Tetrahydrofolate;Scenario:Folate Biosynthesis/GTP and Chorismate to Tetrahydrofolate
REFERENCES: null

7. Tetrahydrofolate:L-glutamate gamma-ligase (ADP-forming), EC 6.3.2.17
   ATP + L-Glutamate + Tetrahydrofolate <-> ADP + Phosphate + H+ + THF-L-glutamate  (cytosol)
   Genes: folC
   Note: PROTEIN_ASSOCIATION: FolC
PROTEIN_CLASS: 6.3.2.12
SOURCE: iMO1056|Opt208964
DGR: -6.35
DGR_ERROR: 0.86
KEGG: R00942
METACYC: RXN-6102.c
BIGG: null
IMO1056: THFGLUS
KEGG_PATHWAY: Folate biosynthesis
METACYC_PATHWAY: null
MODELSEED_PATHWAY: Scenario:Folate Biosynthesis/Folate to Tetrahydrofolate;Scenario:Folate Biosynthesis/Dihydrofolate to Tetrahydrofolate;Scenario:Folate Biosynthesis/GTP and Chorismate to Tetrahydrofolate
REFERENCES: null

8. chorismate:L-glutamine aminotransferase, EC 2.6.1.85
   L-Glutamate + ADC <-> L-Glutamine + Chorismate  (cytosol)
   Genes: (spuA) or (PA0531) or (pabB) or (PA3459)
   Note: PROTEIN_ASSOCIATION: SpuA or PA0531 or PabB or PA3459
PROTEIN_CLASS: 2.6.1.85
SOURCE: iMO1056|Opt208964
DGR: -7.19
DGR_ERROR: 0.57
KEGG: R01716
METACYC: PABASYN-RXN.c
BIGG: ABZ1|ADCS
IMO1056: ADCS
KEGG_PATHWAY: Folate biosynthesis
METACYC_PATHWAY: ALL-CHORISMATE-PWY|Antibiotic-Biosynthesis|Biosynthesis|Cofactor-Biosynthesis|FOLSYN-PWY|Folate-Biosynthesis|PWY-6543|PWY-6612|PWY-6722|SECONDARY-METABOLITE-BIOSYNTHESIS|Vitamin-Biosynthesis
MODELSEED_PATHWAY: Scenario:Folate Biosynthesis/Folate to Tetrahydrofolate;Scenario:Tryptophan synthesis/Chorismate to Tryptophan;Scenario:Folate Biosynthesis/Di

9. NADPH:6,7-dihydropteridine oxidoreductase, EC 1.5.1.34
   NADPH + H+ + Dihydrobiopterin -> NADP + Tetrahydrobiopterin  (cytosol)
   Genes: morB
   Note: PROTEIN_ASSOCIATION: MorB
PROTEIN_CLASS: 1.5.1.34
SOURCE: iMO1056
DGR: -4.55
DGR_ERROR: 2.01
KEGG: R01794
METACYC: null
BIGG: HPDOAi
IMO1056: HPDOAi
KEGG_PATHWAY: Folate biosynthesis
METACYC_PATHWAY: null
MODELSEED_PATHWAY: Scenario:Pterin biosynthesis/GTP to Tetrahydrobiopterin;Scenario:Pterin biosynthesis/Dihydrobiopterin to Tetrahydrobiopterin
REFERENCES: null

10. 4-amino-4-deoxychorismate pyruvate-lyase, EC 4.1.3.38
   ADC -> Pyruvate + H+ + ABEE  (cytosol)
   Genes: pabC
   Note: PROTEIN_ASSOCIATION: PabC
PROTEIN_CLASS: 4.1.3.38
SOURCE: iMO1056|Opt208964
DGR: -36.97
DGR_ERROR: 1.64
KEGG: R05553
METACYC: ADCLY-RXN.c
BIGG: ADCL|U88
IMO1056: ADCL
KEGG_PATHWAY: Folate biosynthesis
METACYC_PATHWAY: ALL-CHORISMATE-PWY|Antibiotic-Biosynthesis|Biosynthesis|Cofactor-Biosynthesis|FOLSYN-PWY|Folate-Biosynthesis|PWY-6543|PWY-6612|PWY-6722|SECONDARY-METABOLITE-BIOSYNTHESIS|Vitamin-Biosynthesis
MODELSEED_PATHWAY: Scenario:Folate Biosynthesis/Folate to Tetrahydrofolate;Scenario:Folate Biosynthesis/Dihydrofolate to Tetrahydrofolate;Scenario:Folate Biosynthesis/GTP and Chorismate to Te

11. 2-Amino-4-hydroxy-6-hydroxymethyl-7,8-dihydropteridine:4-, EC 2.5.1.15
   H2O + Dihydropteroate <-> ABEE + 6-hydroxymethyl dihydropterin  (cytosol)
   Genes: folP
   Note: PROTEIN_ASSOCIATION: FolP
PROTEIN_CLASS: 2.5.1.15
SOURCE: Opt208964
DGR: -18.92
DGR_ERROR: 1.34
KEGG: R03066
METACYC: null
BIGG: DHPS
IMO1056: null
KEGG_PATHWAY: Folate biosynthesis
METACYC_PATHWAY: null
MODELSEED_PATHWAY: Scenario:Folate Biosynthesis/Folate to Tetrahydrofolate;Scenario:Folate Biosynthesis/Dihydrofolate to Tetrahydrofolate;Scenario:Folate Biosynthesis/GTP and Chorismate to Tetrahydrofolate
REFERENCES: null

12. 2-Amino-4-hydroxy-6-hydroxymethyl-7,8-dihydropteridine-, EC 2.5.1.15
   ABEE + 2-Amino-4-hydroxy-6-hydroxymethyl-7-8-dihydropteridinediphosphate -> PPi + Dihydropteroate  (cytosol)
   Genes: folP
   Note: PROTEIN_ASSOCIATION: FolP
PROTEIN_CLASS: 2.5.1.15
SOURCE: iMO1056|Opt208964
DGR: -32.19
DGR_ERROR: 1.34
KEGG: R03067
METACYC: H2PTEROATESYNTH-RXN.c
BIGG: DHPS2|DHPS2FOLD3|FOLD3|FOLDm
IMO1056: DHPS3
KEGG_PATHWAY: Folate biosynthesis
METACYC_PATHWAY: ALL-CHORISMATE-PWY|Biosynthesis|Cofactor-Biosynthesis|FOLSYN-PWY|Folate-Biosynthesis|PWY-6612|PWY-6614|Vitamin-Biosynthesis
MODELSEED_PATHWAY: Scenario:Folate Biosynthesis/Folate to Tetrahydrofolate;Scenario:Folate Biosynthesis/Dihydrofolate to Tetrahydrofolate;Scenario:Folate Biosynthesis/GTP and Chorismate to Tetrahydrofolate
REFERENCES: null

13. 7,8-dihydropteroate:L-glutamate ligase (ADP-forming), EC 6.3.2.12, 6.3.2.17
   ATP + L-Glutamate + Dihydropteroate -> ADP + Phosphate + H+ + Dihydrofolate  (cytosol)
   Genes: folC
   Note: PROTEIN_ASSOCIATION: FolC
PROTEIN_CLASS: 6.3.2.12
SOURCE: iMO1056|Opt208964
DGR: -6.35
DGR_ERROR: 0.86
KEGG: R02237
METACYC: DIHYDROFOLATESYNTH-RXN.c
BIGG: DHFS|U89
IMO1056: DHFS
KEGG_PATHWAY: Folate biosynthesis
METACYC_PATHWAY: 1CMET2-PWY|ALL-CHORISMATE-PWY|Biosynthesis|Cofactor-Biosynthesis|FOLSYN-PWY|Folate-Biosynthesis|PWY-6612|PWY-6614|Vitamin-Biosynthesis
MODELSEED_PATHWAY: Scenario:Folate Biosynthesis/Folate to Tetrahydrofolate;Scenario:Folate Biosynthesis/Dihydrofolate to Tetrahydrofolate;Scenario:Folate Biosynthesis/GTP and Chorismate to Tetrahydrofolate
REFERENCES: null

14. ATP:2-amino-4-hydroxy-6-hydroxymethyl-7,8-dihydropteridine, EC 2.7.6.3
   ATP + 6-hydroxymethyl dihydropterin -> AMP + 2-Amino-4-hydroxy-6-hydroxymethyl-7-8-dihydropteridinediphosphate  (cytosol)
   Genes: (PA0583) or (folK)
   Note: PROTEIN_ASSOCIATION: PA0583 or FolK
PROTEIN_CLASS: 2.7.6.3
SOURCE: iMO1056|Opt208964
DGR: -14.03
DGR_ERROR: 0.24
KEGG: R03503
METACYC: H2PTERIDINEPYROPHOSPHOKIN-RXN.c
BIGG: null
IMO1056: HPPK
KEGG_PATHWAY: Folate biosynthesis
METACYC_PATHWAY: 6-HM-Dihydropterin-PP-Biosynthesis|ALL-CHORISMATE-PWY|Biosynthesis|Cofactor-Biosynthesis|FOLSYN-PWY|Folate-Biosynthesis|PWY-6147|PWY-6612|PWY-6797|Vitamin-Biosynthesis
MODELSEED_PATHWAY: Scenario:Folate Biosynthesis/Folate to Tetrahydrofolate;Scenario:Folate Biosynthesis/Dihydrofolate to Tetrahydrofolate;Scenario:Folate Biosynthesis/GTP and Chorismate to 

15. 2-Amino-4-hydroxy-6-(D-erythro-1,2,3-trihydroxypropyl)-7,8-, EC 4.1.2.25
   Glycolaldehyde + 6-hydroxymethyl dihydropterin <-> Dihydroneopterin  (cytosol)
   Genes: folB
   Note: PROTEIN_ASSOCIATION: FolB
PROTEIN_CLASS: 4.1.2.25
SOURCE: iMO1056|Opt208964
DGR: 14.75
DGR_ERROR: 1.12
KEGG: R03504
METACYC: H2NEOPTERINALDOL-RXN.c
BIGG: DHNPA
IMO1056: DHNPA
KEGG_PATHWAY: Folate biosynthesis
METACYC_PATHWAY: 6-HM-Dihydropterin-PP-Biosynthesis|ALL-CHORISMATE-PWY|Biosynthesis|Cofactor-Biosynthesis|FOLSYN-PWY|Folate-Biosynthesis|PWY-6147|PWY-6612|PWY-6797|Vitamin-Biosynthesis
MODELSEED_PATHWAY: Scenario:Folate Biosynthesis/Folate to Tetrahydrofolate;Scenario:Folate Biosynthesis/Dihydrofolate to Tetrahydrofolate;Scenario:Folate Biosynthesis/GTP and Chorismate to Tetrahydrofolate
